Path2Models BMID000000140794: Glycine, serine and threonine metabolism
Organism: Thermotoga naphthophila (strain ATCC BAA-489 / DSM 13996 / JCM 10882 / RKU-10)
28 reactions and 39 genes.
The model assigns no subsystems; reactions are grouped by the KEGG pathway of their KEGG reaction, so a group may be only a fragment of its pathway. Arrows are two-way because the pipeline did not curate directions.

reaction | equation | compartment | EC | gene rule | PMID
3-Phospho-D-glycerate:NAD+ 2-oxidoreductase | H(+) + NADH(2-) + 3-phospho-hydroxypyruvate <-> 3-phospho-D-glycerate + NAD(+) | intracellular | 1.1.1.95 | Tnap_0963 or Tnap_1402 | -
2-Phospho-D-glycerate 2,3-phosphomutase | 3-phospho-D-glycerate <-> 2-phospho-D-glycerate | intracellular | 5.4.2.1, 5.4.2.4 | Tnap_1040 or Tnap_1429 or MetaCyc_GC5O_1474_MONOMER or MetaCyc_GC5O_1073_MONOMER | -
ATP:(R)-glycerate 2-phosphotransferase | H(+) + 2-phospho-D-glycerate + ADP <-> D-glycerate + ATP | intracellular | 2.7.1.165, 2.7.1.31 | MetaCyc_GC5O_1264_MONOMER | -
D-Glycerate:NAD+ 2-oxidoreductase | H(+) + NADH(2-) + 3-hydroxypyruvate <-> D-glycerate + NAD(+) | intracellular | 1.1.1.26, 1.1.1.29, 1.1.1.79, 1.1.1.81 | Tnap_1223 | -
D-Glycerate:NADP+ 2-oxidoreductase | H(+) + 3-hydroxypyruvate + NADPH <-> D-glycerate + NADP(+) | intracellular | 1.1.1.79, 1.1.1.81, 1.1.1.92 | Tnap_1223 or MetaCyc_GC5O_1264_MONOMER | -
L-Aspartate-4-semialdehyde:NADP+ oxidoreductase (phosphorylating) | H(+) + 4-phosphonato-L-aspartic acid(2-) + NADPH <-> L-aspartate 4-semialdehyde + NADP(+) + phosphate | intracellular | 1.2.1.11 | Tnap_1286 or MetaCyc_GC5O_1328_MONOMER | -
L-Homoserine:NAD+ oxidoreductase | H(+) + NADH(2-) + L-aspartate 4-semialdehyde <-> L-homoserine zwitterion + NAD(+) | intracellular | 1.1.1.3 | Tnap_0327 | -
ATP:L-homoserine O-phosphotransferase | H(+) + O-phosphonato-L-homoserine(2-) + ADP <-> ATP + L-homoserine zwitterion | intracellular | 2.7.1.39 | Tnap_0325 or MetaCyc_GC5O_338_MONOMER | -
L-homoserine:NADP+ oxidoreductase | H(+) + L-aspartate 4-semialdehyde + NADPH <-> L-homoserine zwitterion + NADP(+) | intracellular | 1.1.1.3 | Tnap_0327 or MetaCyc_GC5O_340_MONOMER | -
dihydrolipoylprotein:NAD+ oxidoreductase | H(+) + NADH(2-) + lipoylprotein <-> dihydrolipoylprotein + NAD(+) | intracellular | 1.8.1.4 | Tnap_0180 | -
S-aminomethyldihydrolipoylprotein:(6S)-tetrahydrofolate aminomethyltransferase (ammonia-forming) | NH4(+) + dihydrolipoylprotein + (6R)-5,10-methylenetetrahydrofolate <-> (6S)-5,6,7,8-tetrahydrofolate + S(8)-aminomethyldihydrolipoylprotein | intracellular | 2.1.2.10 | Tnap_0841 or Tnap_0518 | -
glycine:lipoylprotein oxidoreductase (decarboxylating and acceptor-aminomethylating) | CO(2) + S(8)-aminomethyldihydrolipoylprotein <-> glycine + lipoylprotein | intracellular | 1.4.4.2 | Tnap_0843 or Tnap_0844 | -
L-Allothreonine acetaldehyde-lyase | glycine + acetaldehyde <-> L-allothreonine zwitterion | intracellular | 4.1.2.48, 4.1.2.49, 4.1.2.5 | Tnap_1063 | -
5,10-Methylenetetrahydrofolate:glycine hydroxymethyltransferase | (6R)-5,10-methylenetetrahydrofolate + H2O + glycine <-> L-serine + (6S)-5,6,7,8-tetrahydrofolate | intracellular | 2.1.2.1 | Tnap_0518 or Tnap_0841 or MetaCyc_GC5O_532_MONOMER | -
L-serine ammonia-lyase | NH4(+) + pyruvate <-> L-serine | intracellular | 4.2.1.13, 4.3.1.15, 4.3.1.17, 4.3.1.19 | Tnap_0991 | -
L-serine hydro-lyase [adding 1-C-(indol-3-yl)glycerol 3-phosphate; L-tryptophan and glyceraldehyde-3-phosphate-forming] | H2O + D-glyceraldehyde 3-phosphate + L-tryptophan zwitterion <-> L-serine + (1S,2R)-1-C-(indol-3-yl)glycerol 3-phosphate(2-) | intracellular | 4.2.1.20 | Tnap_0319 or Tnap_0767 or Tnap_0768 or MetaCyc_GC5O_784_MONOMER or MetaCyc_GC5O_332_MONOMER or MetaCyc_GC5O_783_MONOMER | -
L-Serine:glyoxylate aminotransferase | L-serine + glyoxylate <-> glycine + 3-hydroxypyruvate | intracellular | 2.6.1.45 | Tnap_0518 or MetaCyc_GC5O_1445_MONOMER | -
L-threonine acetaldehyde-lyase (glycine-forming) | glycine + acetaldehyde <-> L-threonine zwitterion | intracellular | 4.1.2.48, 4.1.2.5 | Tnap_1063 or MetaCyc_GC5O_1097_MONOMER | -
L-threonine ammonia-lyase (2-oxobutanoate-forming) | NH4(+) + 2-oxobutanoate <-> L-threonine zwitterion | intracellular | 4.3.1.19 | Tnap_0991 or MetaCyc_GC5O_1022_MONOMER | -
O-phospho-L-homoserine phosphate-lyase (adding water;L-threonine-forming) | O-phosphonato-L-homoserine(2-) + H2O <-> L-threonine zwitterion + phosphate | intracellular | 4.2.3.1, 4.2.99.2 | Tnap_0326 or MetaCyc_GC5O_339_MONOMER | -
L-threonine:NAD+ oxidoreductase | 2 H(+) + NADH(2-) + L-2-amino-3-oxobutanoate <-> L-threonine zwitterion + NAD(+) | intracellular | 1.1.1.103 | MetaCyc_GC5O_207_MONOMER | -
sarcosine:oxygen oxidoreductase (demethylating) | H2O + sarcosine + dioxygen <-> hydrogen peroxide + glycine + formaldehyde | intracellular | 1.5.3.1 | - | -
L-serine hydro-lyase (adding homocysteine; L-cystathionine-forming) | H2O + L-cystathionine dizwitterion <-> homocysteine zwitterion + L-serine | intracellular | 4.2.1.22 | MetaCyc_GC5O_475_MONOMER | -
Trimethylaminoacetate:L-homosysteine S-methyltransferase | homocysteine zwitterion + betaine <-> N,N-dimethylglycine zwitterion + L-methionine zwitterion | intracellular | 2.1.1.5 | Tnap_0898 or Tnap_1512 | -
ATP:L-aspartate 4-phosphotransferase | ATP + L-aspartate(1-) <-> 4-phosphonato-L-aspartic acid(2-) + ADP | intracellular | 2.7.2.4 | Tnap_0327 or Tnap_1291 or MetaCyc_GC5O_1333_MONOMER | -
Creatine amidinohydrolase | H2O + creatine zwitterion <-> urea + sarcosine | intracellular | 3.5.3.3 | - | -
L-cystathionine cysteine-lyase (deaminating; 2-oxobutanoate-forming) | H2O + L-cystathionine dizwitterion <-> NH4(+) + 2-oxobutanoate + L-cysteine zwitterion | intracellular | 4.4.1.1 | MetaCyc_GC5O_475_MONOMER | -
aminoacetone:oxygen oxidoreductase(deaminating) | NH4(+) + hydrogen peroxide + methylglyoxal <-> ammonioacetone + H2O + dioxygen | intracellular | 1.4.3.21, 1.4.3.4 | - | -

Genes: Tnap_1040, Tnap_1429, MetaCyc_GC5O_1474_MONOMER, MetaCyc_GC5O_1073_MONOMER, Tnap_0963, Tnap_1402, Tnap_1063, Tnap_0327, Tnap_1291, MetaCyc_GC5O_1333_MONOMER, Tnap_0518, Tnap_0841, MetaCyc_GC5O_532_MONOMER, Tnap_0991, MetaCyc_GC5O_1022_MONOMER, MetaCyc_GC5O_1097_MONOMER, Tnap_0326, MetaCyc_GC5O_339_MONOMER, Tnap_1286, MetaCyc_GC5O_1328_MONOMER, Tnap_0325, MetaCyc_GC5O_338_MONOMER, Tnap_0843, Tnap_0844, MetaCyc_GC5O_340_MONOMER, Tnap_1223, MetaCyc_GC5O_1264_MONOMER, Tnap_0180, Tnap_0319, Tnap_0767, Tnap_0768, MetaCyc_GC5O_784_MONOMER, MetaCyc_GC5O_332_MONOMER, MetaCyc_GC5O_783_MONOMER, Tnap_0898, Tnap_1512, MetaCyc_GC5O_1445_MONOMER, MetaCyc_GC5O_475_MONOMER, MetaCyc_GC5O_207_MONOMER